One subsystem of AGORA2 Klebsiella pneumoniae subsp pneumoniae KPNIH23, a genome-scale metabolic model of Klebsiella pneumoniae subsp pneumoniae KPNIH23, version 2.01: 5 reactions and 9 genes.
Reactions are grouped by the subsystem they have in other AGORA2 strains.

- Water + selenomethionine <-> 2-Oxobutanoate + Methaneselenol + Ammonium in the cytoplasm. Cystathionine Gamma-Lyase (EC 4.4.1.1), encoded by 1168064.3.1288.peg.
- Water + Se-Adenosylselenohomocysteine -> Adenosine + Selenohomocysteine in the cytoplasm. Se-Adenosylselenohomocysteine Hydrolase (EC 3.3.1.1), encoded by WP_002890202.1 or KPNIH23_RS23985 or WP_002893884.1.
- Selenohomocysteine + L-serine -> Water + Selenocystathionine in the cytoplasm. Selanocystathionine Beta-Synthase (EC 4.2.1.22), encoded by KPNIH23_RS21600 or WP_004150913.1.
- ATP + Water + Selenide -> AMP + hydrogenphosphate + Selenophosphate in the cytoplasm. Selenophosphate Synthase (EC 2.7.9.3), encoded by KPNIH23_RS14435 or WP_002920552.1.
- Selenophosphate + L-Seryl-tRNA(Sec) -> proton + hydrogenphosphate + L-Selenocysteinyl-tRNA(Sec) in the cytoplasm. selenocysteine synthase (EC 2.9.1.1), encoded by WP_004151211.1.

Subsystem: Selenoamino acid metabolism